Gut microbiome atlas model msp_0362: Amino sugar and nucleotide sugar metabolism
Organism: Clostridium saudiense (metagenomic species pangenome msp_0362)
19 reactions.
The model file names no subsystems; reactions are grouped by the subsystem or pathway that their identifiers have in BiGG, VMH, KEGG or MetaCyc, so a group may be only a fragment of its pathway.

1. Hexosaminidase, EC 3.2.1.52
   H2O + Chitobiose → 2 N-Acetyl-D-glucosamine  (cytosol)

2. Protein-N(pai)-phosphohistidine:sugar N(pai)-phosphotransferase, EC 2.7.1.69
   H+ + N-Acetyl-D-glucosamine + Protein N-pros-phosphohistidine → N-Acetyl-D-glucosamine 6-phosphate + Protein histidine  (cytosol)

3. N-Acetyl-D-glucosamine-6-phosphate amidohydrolase, EC 3.5.1.25
   H2O + N-Acetyl-D-glucosamine 6-phosphate → Acetate + D-Glucosamine phosphate  (cytosol)

4. D-Glucosamine-6-phosphate ketol-isomerase(deaminating), EC 3.5.99.6
   H2O + D-Glucosamine phosphate ⇌ NH3 + D-fructose-6-phosphate  (cytosol)

5. D-Glucosamine 1-phosphate 1,6-phosphomutase, EC 5.4.2.10, 5.4.2.2
   D-Glucosamine1-phosphate ⇌ D-Glucosamine phosphate  (cytosol)

6. N-Acetyl-D-glucosamine 6-phosphate 2-epimerase, EC 5.1.3.9
   N-Acetyl-D-glucosamine 6-phosphate ⇌ N-Acetylmannosamine 6-phosphate  (cytosol)

7. Protein-N(pai)-phosphohistidine:sugar N(pai)-phosphotransferase, EC 2.7.1.69
   N-Acetylmuramate + Protein N-pros-phosphohistidine ⇌ Protein histidine + MurNAc 6-phosphate  (cytosol)

8. N-acetylmuramate 6-phosphate hydrolase, EC 4.2.1.126
   H2O + MurNAc 6-phosphate → D-Lactate + N-Acetyl-D-glucosamine 6-phosphate  (cytosol)

9. CTP:N-acylneuraminate cytidylyltransferase, EC 2.7.7.43
   CTP + Neu5Ac → PPi + CMP-N-acetylneuraminate  (cytosol)

10. N-Acetylneuraminate pyruvate-lyase, EC 4.1.3.3
   Neu5Ac ⇌ Pyruvate + N-Acetyl-D-mannosamine  (cytosol)

11. CTP:N-acylneuraminate cytidylyltransferase, EC 2.7.7.43
   CTP + NeuNGc → PPi + CMP-NeuNGc  (cytosol)

12. Acetyl-CoA:D-glucosamine-1-phosphate N-acetyltransferase, EC 2.3.1.157, 2.3.1.4
   Acetyl-CoA + D-Glucosamine1-phosphate → CoA + H+ + N-Acetyl-D-glucosamine1-phosphate  (cytosol)

13. UTP:N-acetyl-alpha-D-glucosamine-1-phosphate uridylyltransferase, EC 2.7.7.23
   UTP + N-Acetyl-D-glucosamine1-phosphate ⇌ PPi + UDP-N-acetylglucosamine  (cytosol)

14. UDP-N-acetyl-D-glucosamine 2-epimerase, EC 5.1.3.14
   UDP-N-acetylglucosamine ⇌ UDP-N-acetyl-D-mannosamine  (cytosol)

15. rxn01953, EC 3.1.4.-, 5.1.3.14
   H2O + UDP-N-acetyl-D-mannosamine → UDP + N-Acetyl-D-mannosamine  (cytosol)

16. Phosphoenolpyruvate:UDP-N-acetyl-D-glucosamine, EC 2.5.1.7
   UDP-N-acetylglucosamine + Phosphoenolpyruvate ⇌ Phosphate + H+ + UDP-N-acetylglucosamine enolpyruvate  (cytosol)

17. UDP-N-acetylmuramate:NADP+ oxidoreductase, EC 1.1.1.158
   NADH + H+ + UDP-N-acetylglucosamine enolpyruvate → NAD + UDP-MurNAc  (cytosol)

18. UDP-N-acetylmuramate:NADP+ oxidoreductase, EC 1.1.1.158
   NADPH + H+ + UDP-N-acetylglucosamine enolpyruvate → NADP + UDP-MurNAc  (cytosol)

19. rxn07474, EC 2.6.1.-
   2-Oxoglutarate + UDP-L-Ara4N → L-Glutamate + UDP-L-Ara4O  (cytosol)